Pathway: Nicotinate and nicotinamide metabolism - Variovorax sp. PAMC 28711
KEGG pathway vaa00760
Organism: Variovorax sp. PAMC 28711 (Prokaryotes > Bacteria > Betaproteobacteria > Variovorax)
Projected from a reference pathway through KEGG orthologs, so not all of it need apply to this organism.
Class: Metabolism > Metabolism of cofactors and vitamins

Reactions:
* Nicotinate => 6-Hydroxynicotinate. Nicotinate + H2O + 2 Ferricytochrome <=> 6-Hydroxynicotinate + 2 Ferrocytochrome + 2 H+ (R09473, EC 1.17.2.1). Catalysed by nicotinate dehydrogenase subunit A: AX767_09740; nicotinate dehydrogenase subunit B: AX767_09735.
* Nicotinate D-ribonucleotide <=> Deamino-NAD+. ATP + Nicotinate D-ribonucleotide <=> Diphosphate + Deamino-NAD+ (R03005, EC 2.7.7.1, 2.7.7.18). Catalysed by nicotinate-nucleotide adenylyltransferase: AX767_19290; HTH-type transcriptional regulator, transcriptional repressor of NAD biosynthesis genes: AX767_07830; bifunctional NMN adenylyltransferase/nudix hydrolase: AX767_07815, AX767_13760.
* Deamino-NAD+ => NAD+. ATP + Deamino-NAD+ + Ammonia <=> AMP + Diphosphate + NAD+ (R00189, EC 6.3.1.5). Catalysed by NAD+ synthase: AX767_12815.
* Deamino-NAD+ => NAD+. ATP + Deamino-NAD+ + L-Glutamine + H2O <=> AMP + Diphosphate + NAD+ + L-Glutamate (R00257, EC 6.3.5.1). Catalysed by NAD+ synthase (glutamine-hydrolysing): AX767_20690.
* Succinate semialdehyde => Succinate. Succinate semialdehyde + NAD+ + H2O <=> Succinate + NADH + H+ (R00713, EC 1.2.1.16). Catalysed by succinate-semialdehyde dehydrogenase / glutarate-semialdehyde dehydrogenase: AX767_15735.
* Succinate semialdehyde => Succinate. Succinate semialdehyde + NADP+ + H2O <=> Succinate + NADPH + H+ (R00714, EC 1.2.1.16, 1.2.1.79). Catalysed by succinate-semialdehyde dehydrogenase / glutarate-semialdehyde dehydrogenase: AX767_15735.
* 6-Hydroxynicotinate => 6-Oxo-1,4,5,6-tetrahydronicotinate. 6-Hydroxynicotinate + Reduced ferredoxin <=> 6-Oxo-1,4,5,6-tetrahydronicotinate + Oxidized ferredoxin (R03164, EC 1.3.7.1). Catalysed by 6-hydroxynicotinate reductase: AX767_09785.
* 6-Oxo-1,4,5,6-tetrahydronicotinate => 2-Formylglutarate. 6-Oxo-1,4,5,6-tetrahydronicotinate + 2 H2O <=> 2-Formylglutarate + Ammonia (R07984, EC 3.5.2.18). Catalysed by enamidase: AX767_09800.
* Nicotinate D-ribonucleotide <=> Nicotinate. Nicotinate D-ribonucleotide + Diphosphate + ADP + Orthophosphate <=> Nicotinate + 5-Phospho-alpha-D-ribose 1-diphosphate + ATP + H2O + H+ (R01724, EC 6.3.4.21). Catalysed by nicotinate phosphoribosyltransferase: AX767_16745.
* Nicotinate D-ribonucleotide => Nicotinate D-ribonucleoside. Nicotinate D-ribonucleotide + H2O <=> Nicotinate D-ribonucleoside + Orthophosphate (R03346, EC 3.1.3.5). Catalysed by 5'-nucleotidase: AX767_05970; 5'/3'-nucleotidase: AX767_16845.
* Nicotinamide => Nicotinate. Nicotinamide + H2O <=> Nicotinate + Ammonia (R01268, EC 3.5.1.19). Catalysed by nicotinamidase/pyrazinamidase: AX767_09745.
* Nicotinamide D-ribonucleotide <=> NAD+. ATP + Nicotinamide D-ribonucleotide <=> Diphosphate + NAD+ (R00137, EC 2.7.7.1, 2.7.7.18). Catalysed by nicotinate-nucleotide adenylyltransferase: AX767_19290; HTH-type transcriptional regulator, transcriptional repressor of NAD biosynthesis genes: AX767_07830; bifunctional NMN adenylyltransferase/nudix hydrolase: AX767_07815, AX767_13760.
* NAD+ => NADP+. ATP + NAD+ <=> ADP + NADP+ (R00104, EC 2.7.1.23). Catalysed by NAD+ kinase: ppnK (AX767_14230).
* NAD+ <=> NADP+. NADPH + NAD+ + H+ <=> NADP+ + NADH + H+ (R13176, EC 7.1.1.1). Catalysed by proton-translocating NAD(P)+ transhydrogenase subunit alpha: AX767_03845, AX767_03850, AX767_11735, AX767_11740; proton-translocating NAD(P)+ transhydrogenase subunit beta: AX767_03840, AX767_11745.
* Nicotinamide D-ribonucleotide <=> Nicotinamide. Nicotinamide D-ribonucleotide + Diphosphate <=> Nicotinamide + 5-Phospho-alpha-D-ribose 1-diphosphate (R01271, EC 2.4.2.12). Catalysed by nicotinamide phosphoribosyltransferase: AX767_07820.
* Nicotinamide D-ribonucleotide => Nicotinate D-ribonucleotide. Nicotinamide D-ribonucleotide + H2O <=> Nicotinate D-ribonucleotide + Ammonia (R02322, EC 3.5.1.42). Catalysed by nicotinamide-nucleotide amidase: AX767_04380, AX767_12380.
* Nicotinamide D-ribonucleotide => Nicotinamide-beta-riboside. Nicotinamide D-ribonucleotide + H2O <=> Nicotinamide-beta-riboside + Orthophosphate (R02323, EC 3.1.3.5). Catalysed by 5'-nucleotidase: AX767_05970; 5'/3'-nucleotidase: AX767_16845.
* Nicotinamide-beta-riboside => Nicotinamide D-ribonucleotide. ATP + Nicotinamide-beta-riboside <=> ADP + Nicotinamide D-ribonucleotide (R02324, EC 2.7.1.22). Catalysed by HTH-type transcriptional regulator, transcriptional repressor of NAD biosynthesis genes: AX767_07830.
